Steroid metabolism in Pseudomonas aeruginosa PACS2
Subsystem of AGORA2 Pseudomonas aeruginosa PACS2, a genome-scale metabolic model of Pseudomonas aeruginosa PACS2, version 2.01. It holds 5 reactions and 16 genes.
Reactions are grouped by the subsystem they have in other AGORA2 strains.

- 5alpha-Cholestan-3-one + NADP+ <=> 4-Cholesten-3-one + H+ + NADPH in the cytoplasm. 5alpha-cholestan-3-one:NADP+ delta7-oxidoreductase, encoded by WP_003116862.1.
- 25(S)-trihydroxycoprostanoyl-CoA + NAD+ <=> 3a,7a-Dihydroxy-5b-24-oxocholestanoyl-CoA + H+ + NADH in the cytoplasm. 3alpha,7alpha,24-trihydroxy-5beta-cholestanoyl-CoA oxidoreductase (NAD), encoded by WP_003100703.1 or A0K_RS29335 or A0K_RS11650 or A0K_RS11090 or WP_003120637.1 or A0K_RS28310 or WP_023131518.1 or A0K_RS19150 or A0K_RS15995 or WP_003124161.1 or WP_009877227.1.
- H2O + cholesterol ester <=> R total 2 position + cholesterol + H+ in the cytoplasm. cholesterol ester acylhydrolase, encoded by WP_003082649.1.
- Ergosterol + NADP+ <=> Ergosta-5,7,22,24,(28)-tetraen-3beta-ol + H+ + NADPH in the cytoplasm. ergosterol:NADP+ D24(241)-oxidoreductase, encoded by WP_003134756.1.
- 3beta-hydroxyandrost-5-en-17-one 3-sulfate(1-) + H2O => 3beta-hydroxyandrost-5-en-17-one + H+ + sulfate in the cytoplasm. Steryl-Sulfatase (EC 3.1.6.2), encoded by WP_003097323.1 or A0K_RS00155.

Genes: WP_003116862.1, WP_003100703.1, A0K_RS29335, A0K_RS11650, A0K_RS11090, WP_003120637.1, A0K_RS28310, WP_023131518.1, A0K_RS19150, A0K_RS15995, WP_003124161.1, WP_009877227.1, WP_003082649.1, WP_003134756.1, WP_003097323.1, A0K_RS00155